One subsystem of Recon3_3 (opencobra/COBRA.papers), a genome-scale metabolic model of Homo sapiens: 2583 reactions and 273 genes (part 5 of 20).
The model file names no subsystems; reactions are grouped by the subsystem or pathway that their identifiers have in BiGG, VMH, KEGG or MetaCyc, so a group may be only a fragment of its pathway.

- 3,3,5-Triiodo-L-Thyronine [extracellular space] <-> 3,3,5-Triiodo-L-Thyronine [cytosol]. T3 Transport via Facilitated Diffusion, encoded by SLC16A2. PMID 12871948, 7981683.
- Bicarbonate [cytosol] + 3,3,5-Triiodo-L-Thyronine [extracellular space] + 1-(S-Glutathionyl)-2,4-Dinitrobenzene [cytosol] -> Bicarbonate [extracellular space] + 3,3,5-Triiodo-L-Thyronine [cytosol] + 1-(S-Glutathionyl)-2,4-Dinitrobenzene [extracellular space]. Resistance-Nodulation-Cell Division (Rnd) Tcdb:2.A.60.1.14, encoded by SLCO1A2. PMID 11076396, 14579113.
- Bicarbonate [cytosol] + 3,3,5-Triiodo-L-Thyronine [extracellular space] + S-Glutathionyl-Ethacrynic-Acid [cytosol] -> Bicarbonate [extracellular space] + 3,3,5-Triiodo-L-Thyronine [cytosol] + S-Glutathionyl-Ethacrynic-Acid [extracellular space]. Resistance-Nodulation-Cell Division (Rnd) Tcdb:2.A.60.1.14, encoded by SLCO1A2. PMID 11076396, 14579113.
- Bicarbonate [cytosol] + Glutathionyl-Leuc4 [cytosol] + 3,3',5'-Triiodothyronine [extracellular space] -> Bicarbonate [extracellular space] + Glutathionyl-Leuc4 [extracellular space] + 3,3',5'-Triiodothyronine [cytosol]. Resistance-Nodulation-Cell Division (Rnd) Tcdb:2.A.60.1.14, encoded by SLCO1A2. PMID 11076396, 14579113.
- Bicarbonate [cytosol] + 1-(S-Glutathionyl)-2,4-Dinitrobenzene [cytosol] + 3,3',5'-Triiodothyronine [extracellular space] -> Bicarbonate [extracellular space] + 1-(S-Glutathionyl)-2,4-Dinitrobenzene [extracellular space] + 3,3',5'-Triiodothyronine [cytosol]. Resistance-Nodulation-Cell Division (Rnd) Tcdb:2.A.60.1.14, encoded by SLCO1A2. PMID 11076396, 14579113.
- Bicarbonate [cytosol] + S-Glutathionyl-Ethacrynic-Acid [cytosol] + 3,3',5'-Triiodothyronine [extracellular space] -> Bicarbonate [extracellular space] + S-Glutathionyl-Ethacrynic-Acid [extracellular space] + 3,3',5'-Triiodothyronine [cytosol]. Resistance-Nodulation-Cell Division (Rnd) Tcdb:2.A.60.1.14, encoded by SLCO1A2. PMID 11076396, 14579113.
- Bicarbonate [cytosol] + Prostaglandin E2 [extracellular space] + Glutathionyl-Leuc4 [cytosol] -> Bicarbonate [extracellular space] + Prostaglandin E2 [cytosol] + Glutathionyl-Leuc4 [extracellular space]. Resistance-Nodulation-Cell Division (Rnd) Tcdb:2.A.60.1.14, encoded by SLCO1A2. PMID 11076396, 14579113.
- Prostaglandin E2 [extracellular space] <-> Prostaglandin E2 [cytosol]. Prostaglandin Uniport, encoded by SLC22A2 or SLC22A2 or SLC22A1. PMID 12827517, 12883891, 9187257. electrogenic, Na indepdendent & rev NJ
- H2O [cytosol] + ATP [cytosol] + Prostaglandin E2 [cytosol] -> H+ [cytosol] + ADP [cytosol] + Orthophosphate [cytosol] + Prostaglandin E2 [extracellular space]. Prostaglandine E2 Transport (ATP-Dependent), encoded by ABCC4. PMID 11447229, 12637526, 12835412.
- Bicarbonate [cytosol] + Prostaglandin E2 [extracellular space] + 1-(S-Glutathionyl)-2,4-Dinitrobenzene [cytosol] -> Bicarbonate [extracellular space] + Prostaglandin E2 [cytosol] + 1-(S-Glutathionyl)-2,4-Dinitrobenzene [extracellular space]. Resistance-Nodulation-Cell Division (Rnd) Tcdb:2.A.60.1.14, encoded by SLCO1A2. PMID 11076396, 14579113.
- Bicarbonate [cytosol] + Prostaglandin E2 [extracellular space] + S-Glutathionyl-Ethacrynic-Acid [cytosol] -> Bicarbonate [extracellular space] + Prostaglandin E2 [cytosol] + S-Glutathionyl-Ethacrynic-Acid [extracellular space]. Resistance-Nodulation-Cell Division (Rnd) Tcdb:2.A.60.1.14, encoded by SLCO1A2. PMID 11076396, 14579113.
- Bicarbonate [cytosol] + Arachidonate [extracellular space] + S-Glutathionyl-Ethacrynic-Acid [cytosol] -> Bicarbonate [extracellular space] + Arachidonate [cytosol] + S-Glutathionyl-Ethacrynic-Acid [extracellular space]. Resistance-Nodulation-Cell Division (Rnd) Tcdb:2.A.60.1.5, encoded by SLCO1B1. PMID 11076396, 14579113.
- Bicarbonate [cytosol] + Leukotriene C4 [extracellular space] + Glutathionyl-Leuc4 [cytosol] -> Bicarbonate [extracellular space] + Leukotriene C4 [cytosol] + Glutathionyl-Leuc4 [extracellular space]. Resistance-Nodulation-Cell Division (Rnd) Tcdb:2.A.60.1.5, encoded by SLCO1B1. PMID 11076396, 14579113.
- Leukotriene C4 [extracellular space] <-> Leukotriene C4 [cytosol]. Organic Anion Transporter 5 Utilized Transport, encoded by SLC22A10. PMID 11023036, 12739169, 12856180, 12883891, 1554704, 18021224, 4553030, 793184, 8725559, 8781017.
- Bicarbonate [cytosol] + Leukotriene C4 [extracellular space] + 1-(S-Glutathionyl)-2,4-Dinitrobenzene [cytosol] -> Bicarbonate [extracellular space] + Leukotriene C4 [cytosol] + 1-(S-Glutathionyl)-2,4-Dinitrobenzene [extracellular space]. Resistance-Nodulation-Cell Division (Rnd) Tcdb:2.A.60.1.5, encoded by SLCO1B1. PMID 11076396, 14579113.
- Bicarbonate [cytosol] + Leukotriene C4 [extracellular space] + S-Glutathionyl-Ethacrynic-Acid [cytosol] -> Bicarbonate [extracellular space] + Leukotriene C4 [cytosol] + S-Glutathionyl-Ethacrynic-Acid [extracellular space]. Resistance-Nodulation-Cell Division (Rnd) Tcdb:2.A.60.1.5, encoded by SLCO1B1. PMID 11076396, 14579113.
- Bicarbonate [cytosol] + Estrone 3-Sulfate [extracellular space] + 1-(S-Glutathionyl)-2,4-Dinitrobenzene [cytosol] -> Bicarbonate [extracellular space] + Estrone 3-Sulfate [cytosol] + 1-(S-Glutathionyl)-2,4-Dinitrobenzene [extracellular space]. Resistance-Nodulation-Cell Division (Rnd) Tcdb:2.A.60.1.5, encoded by SLCO1B1. PMID 11076396, 14579113.
- Bicarbonate [cytosol] + Estrone 3-Sulfate [extracellular space] + S-Glutathionyl-Ethacrynic-Acid [cytosol] -> Bicarbonate [extracellular space] + Estrone 3-Sulfate [cytosol] + S-Glutathionyl-Ethacrynic-Acid [extracellular space]. Resistance-Nodulation-Cell Division (Rnd) Tcdb:2.A.60.1.5, encoded by SLCO1B1. PMID 11076396, 14579113.
- Bicarbonate [cytosol] + 3Beta-Hydroxyandrost-5-En-17-One 3-Sulfate [extracellular space] + 1-(S-Glutathionyl)-2,4-Dinitrobenzene [cytosol] -> Bicarbonate [extracellular space] + 3Beta-Hydroxyandrost-5-En-17-One 3-Sulfate [cytosol] + 1-(S-Glutathionyl)-2,4-Dinitrobenzene [extracellular space]. Resistance-Nodulation-Cell Division (Rnd) Tcdb:2.A.60.1.5, encoded by SLCO1B1. PMID 11076396, 14579113.
- Bicarbonate [cytosol] + 3Beta-Hydroxyandrost-5-En-17-One 3-Sulfate [extracellular space] + S-Glutathionyl-Ethacrynic-Acid [cytosol] -> Bicarbonate [extracellular space] + 3Beta-Hydroxyandrost-5-En-17-One 3-Sulfate [cytosol] + S-Glutathionyl-Ethacrynic-Acid [extracellular space]. Resistance-Nodulation-Cell Division (Rnd) Tcdb:2.A.60.1.5, encoded by SLCO1B1. PMID 11076396, 14579113.
- Bicarbonate [cytosol] + Bis(Beta-Glucosyluronate)Bilirubin [extracellular space] + Glutathionyl-Leuc4 [cytosol] -> Bicarbonate [extracellular space] + Bis(Beta-Glucosyluronate)Bilirubin [cytosol] + Glutathionyl-Leuc4 [extracellular space]. Resistance-Nodulation-Cell Division (Rnd) Tcdb:2.A.60.1.5, encoded by SLCO1B1. PMID 11076396, 14579113.
- Bicarbonate [cytosol] + Bis(Beta-Glucosyluronate)Bilirubin [extracellular space] + 1-(S-Glutathionyl)-2,4-Dinitrobenzene [cytosol] -> Bicarbonate [extracellular space] + Bis(Beta-Glucosyluronate)Bilirubin [cytosol] + 1-(S-Glutathionyl)-2,4-Dinitrobenzene [extracellular space]. Resistance-Nodulation-Cell Division (Rnd) Tcdb:2.A.60.1.5, encoded by SLCO1B1. PMID 11076396, 14579113.
- Sulfate [cytosol] + 5-Hydroxyindoleacetate [extracellular space] <-> 5-Hydroxyindoleacetate [cytosol] + Sulfate [extracellular space]. Transport of 5-Hydroxyindoleacetate, encoded by SLC4A1.
- Sulfate [cytosol] + Quinolinic Acid [extracellular space] <-> Quinolinic Acid [cytosol] + Sulfate [extracellular space]. Transport of Quinolinic Acid, encoded by SLC22A6.
- Sulfate [extracellular space] + Methylmalonate [cytosol] <-> Sulfate [cytosol] + Methylmalonate [extracellular space]. Transport of Methylmalonate, Antiport with Sulphate, no gene assigned. PMID 18213522. In agreement with these observations, brain mitochondrial swelling experiments indicate that MMA is an important inhibitor of succinate transport by the dicarboxylate carrier.
- Methylmalonate [cytosol] + Sulfite [extracellular space] <-> Sulfite [cytosol] + Methylmalonate [extracellular space]. Transport of Methylmalonate, Antiport with Sulphite, no gene assigned. PMID 18213522. In agreement with these observations, brain mitochondrial swelling experiments indicate that MMA is an important inhibitor of succinate transport by the dicarboxylate carrier.
- Thiosulfate [extracellular space] + Methylmalonate [cytosol] <-> Thiosulfate [cytosol] + Methylmalonate [extracellular space]. Transport of Methylmalonate, Antiport with Thio-Sulphate, no gene assigned. PMID 18213522. In agreement with these observations, brain mitochondrial swelling experiments indicate that MMA is an important inhibitor of succinate transport by the dicarboxylate carrier.
- Orthophosphate [extracellular space] + Methylmalonate [cytosol] <-> Orthophosphate [cytosol] + Methylmalonate [extracellular space]. Transport of Methylmalonate, Antiport with Phsophate, no gene assigned. PMID 18213522. In agreement with these observations, brain mitochondrial swelling experiments indicate that MMA is an important inhibitor of succinate transport by the dicarboxylate carrier.
- 3 Sodium [extracellular space] + Thiosulfate [extracellular space] <-> 3 Sodium [cytosol] + Thiosulfate [cytosol]. Thiosulfate Transport via Sodium Symport, encoded by SLC13A1. PMID 10811962, 11161786.
- 2 Sodium [extracellular space] + Ursodeoxycholate [extracellular space] -> 2 Sodium [cytosol] + Ursodeoxycholate [cytosol]. Ursodeoxycholic acid transport via sodium cotransport, encoded by (SLC10A1) or (SLC10A2). PMID 25210150, 26579438. The Na+-taurocholic acid co-transporting polypeptide (NTCP; SLC10A1) is one of the main transporters on the sinusoidal membrane of the hepatocytes. The apical sodium dependent bile acid transporter (ASBT; SLC10A2) is the major transporter on the brush border membrane of  the ileal enterocyte. AH
- 2 Chloride [extracellular space] + Oxalate [cytosol] -> 2 Chloride [cytosol] + Oxalate [extracellular space]. Chloride Transport via Oxalate Antiport (2:1), encoded by SLC26A6 or SLC26A6 or SLC26A6. PMID 12759755.
- 2 Sodium [extracellular space] + Chloride [extracellular space] + L-Cysteic Acid [extracellular space] <-> L-Cysteic Acid [cytosol] + 2 Sodium [cytosol] + Chloride [cytosol]. Transport of L-Cysteate, Taurine Transport System, no gene assigned. PMID 4716833.
- 3 Sodium [cytosol] + Chloride [cytosol] + 2-Methylbutyrylglycine [cytosol] <-> 3 Sodium [extracellular space] + Chloride [extracellular space] + 2-Methylbutyrylglycine [extracellular space]. 2-Methylbutyrylglycine Transport, Extracellular, encoded by SLC6A5. PMID 16899062, 2345678, 15817498, 12719981. N-arachidonyl-glycine is one of a series of N-arachidonyl-amino acids that are derived from arachidonic acid. N-arachidonyl-glycine is produced in a wide range of tissues with greatest abundance in the spinal cord. Here we report that N-arachidonyl-glycine is a reversible and non-competitive inhibitor of glycine transport by GLYT2a, but has little effect on glycine transport by GLYT1b or gamma-amino butyric acid transport by GAT1. It has previously been reported that the activity of GLYT2a is down-regulated by protein kinase C and therefore we investigated whether the actions of N-arachidonyl-
- H2O [cytosol] + 2 Chloride [extracellular space] -> H2O [extracellular space] + 2 Chloride [cytosol]. Chloride Transport via Hydroxide Antiport (2:1), encoded by SLC26A6 or SLC26A6 or SLC26A6. PMID 12759755.
- 3 Sodium [cytosol] + Chloride [cytosol] + 3-Methylcrotonoylglycine [cytosol] <-> 3 Sodium [extracellular space] + Chloride [extracellular space] + 3-Methylcrotonoylglycine [extracellular space]. 3-Methyl-Crotonyl-Glycine Transport, Extracellular, encoded by SLC6A5. PMID 20649585, 12719981.
- Sodium [extracellular space] + Chloride [extracellular space] -> Sodium [cytosol] + Chloride [cytosol]. Na+-Cl- Symport, encoded by SLC12A3. PMID 12739168, 8528245, 8670281, 8812482.
- 3 Sodium [cytosol] + Chloride [cytosol] + Isovalerylglycine [cytosol] <-> 3 Sodium [extracellular space] + Chloride [extracellular space] + Isovalerylglycine [extracellular space]. Isovalerylglycine Transport, Extracellular, encoded by SLC6A5. PMID 20649585, 12719981.
- Sodium [extracellular space] + Chloride [extracellular space] + Taurine [extracellular space] -> Sodium [cytosol] + Chloride [cytosol] + Taurine [cytosol]. Neurotransmitter:Sodium Symporter (Nss) Tcdb:2.A.22.3.3, encoded by SLC6A6. PMID 12719981.
- 2 Sodium [extracellular space] + Taurine [extracellular space] <-> 2 Sodium [cytosol] + Taurine [cytosol]. Taurine Transport (Sodium Symport) (2:1), encoded by SLC6A6. PMID 12719981.
- 2 Sodium [extracellular space] + Chloride [extracellular space] + Trans-4-Hydroxy-L-Proline [extracellular space] -> 2 Sodium [cytosol] + Chloride [cytosol] + Trans-4-Hydroxy-L-Proline [cytosol]. Transport of L-Oh-Proline by the Apical Imino Amino Acid Transporters in Kidney And Intestine, encoded by SLC6A20 and CLTRN. PMID 19657969, 15632147, 18195088, 18400692, 19184091, 16052352. IMINO transporter is suggested to be a candidate for iminoglycinuria (PMID: 16052352). Associted with collectrin in kidney.
- Sodium [extracellular space] + L-Alanine [extracellular space] + Trans-4-Hydroxy-L-Proline [cytosol] -> Sodium [cytosol] + L-Alanine [cytosol] + Trans-4-Hydroxy-L-Proline [extracellular space]. Transport of Hydroxy-Proline, encoded by SLC1A4. PMID 14502423, 17475673. ASCT1 helps in absorption of hydroxy-proline by aiding in its exit from the enterocytes into the blood stream. The ASCT1 transport system operates as an obligatory amino acid exchanger, Na+ depedant manner. Alaine is the preeferred susbstrate.
- Trans-4-Hydroxy-L-Proline [extracellular space] <-> Trans-4-Hydroxy-L-Proline [mitochondrion]. Transport of Trans-4-Hydroxy-L-Proline, no gene assigned.
- L-Alanine [extracellular space] + L-Glutamine [cytosol] <-> L-Alanine [cytosol] + L-Glutamine [extracellular space]. L-Alanine/Glutamine Reversible Antiport, encoded by SLC3A2 and SLC7A10. PMID 10734121, 10863037, 14770310.
- L-Alanine [extracellular space] + Glycine [cytosol] <-> L-Alanine [cytosol] + Glycine [extracellular space]. L-Alanine/Glycine Reversible Antiport, encoded by SLC7A10 and SLC3A2. PMID 10734121, 10863037, 14770310.
- H+ [cytosol] + 2 Sodium [extracellular space] + L-Alanine [extracellular space] <-> H+ [extracellular space] + 2 Sodium [cytosol] + L-Alanine [cytosol]. Alanine Transport (Na, H Coupled), encoded by SLC38A5 or SLC38A3. PMID 10823827, 12845534. SAB based om PMID 10823827
- Sodium [extracellular space] + L-Alanine [cytosol] + L-Asparagine [extracellular space] -> Sodium [cytosol] + L-Alanine [extracellular space] + L-Asparagine [cytosol]. L-Alanine/L-Asparagine Na-Dependent Exchange (Asn-L In), encoded by SLC1A5. PMID 14530974. SAB  see Kanai and Hediger 2004 (2003), PMID 14530974
- Sodium [extracellular space] + L-Alanine [extracellular space] + L-Asparagine [cytosol] -> Sodium [cytosol] + L-Alanine [cytosol] + L-Asparagine [extracellular space]. L-Alanine/L-Asparagine Na-Dependent Exchange (Ala-L In), encoded by SLC1A5. PMID 14530974. SAB  see Kanai and Hediger 2004 (2003), PMID 14530974
- Sodium [extracellular space] + L-Alanine [cytosol] + L-Cysteine [extracellular space] -> Sodium [cytosol] + L-Alanine [extracellular space] + L-Cysteine [cytosol]. L-Alanine/L-Cysteine Na-Dependent Exchange (Cys-L In), encoded by SLC1A4 or SLC1A5. PMID 14530974. SAB  see Kanai and Hediger 2004 (2003), PMID 14530974
- Sodium [extracellular space] + L-Alanine [extracellular space] + L-Cysteine [cytosol] -> Sodium [cytosol] + L-Alanine [cytosol] + L-Cysteine [extracellular space]. L-Alanine/L-Cysteine Na-Dependent Exchange (Ala-L In), encoded by SLC1A4 or SLC1A5. PMID 14530974. SAB  see Kanai and Hediger 2004 (2003), PMID 14530974
- Sodium [extracellular space] + L-Alanine [cytosol] + L-Glutamine [extracellular space] -> Sodium [cytosol] + L-Alanine [extracellular space] + L-Glutamine [cytosol]. L-Alanine/L-Glutamine Na-Dependent Exchange (Gln-L In), encoded by SLC1A5. PMID 14530974. SAB  see Kanai and Hediger 2004 (2003), PMID 14530974
- Sodium [extracellular space] + L-Alanine [extracellular space] + L-Glutamine [cytosol] -> Sodium [cytosol] + L-Alanine [cytosol] + L-Glutamine [extracellular space]. L-Alanine/L-Glutamine Na-Dependent Exchange (Ala-L In), encoded by SLC1A5. PMID 14530974. SAB  see Kanai and Hediger 2004 (2003), PMID 14530974
- Sodium [extracellular space] + L-Alanine [cytosol] + L-Serine [extracellular space] -> Sodium [cytosol] + L-Alanine [extracellular space] + L-Serine [cytosol]. L-Alanine/L-Serine Na-Dependent Exchange (Ser-L In), encoded by SLC1A4 or SLC1A5. PMID 14530974. SAB  see Kanai and Hediger 2004 (2003), PMID 14530974
- Sodium [extracellular space] + L-Alanine [extracellular space] + L-Serine [cytosol] -> Sodium [cytosol] + L-Alanine [cytosol] + L-Serine [extracellular space]. L-Alanine/L-Serine Na-Dependent Exchange (Ala-L In), encoded by SLC1A4 or SLC1A5. PMID 14530974. SAB  see Kanai and Hediger 2004 (2003), PMID 14530974
- Sodium [extracellular space] + L-Alanine [cytosol] + L-Threonine [extracellular space] -> Sodium [cytosol] + L-Alanine [extracellular space] + L-Threonine [cytosol]. L-Alanine/L-Threonine Na-Dependent Exchange (Thr-L In), encoded by SLC1A4 or SLC1A5. PMID 14530974. SAB  see Kanai and Hediger 2004 (2003), PMID 14530974
- Sodium [extracellular space] + L-Alanine [extracellular space] -> Sodium [cytosol] + L-Alanine [cytosol]. Alanine-Sodium Symporter, encoded by SLC38A2 or SLC7A2 or SLC6A14 or SLC7A1 or SLC38A1 or SLC38A4 or SLC7A3 or (SLC6A19 and CLTRN) or (SLC6A19 and ACE2). PMID 10747860, 10891391, 10930503, 11325958, 11342143, 11414754, 11591158, 11891586, 12049641, 1348489, 14770310, 7534987, 8954799. tv Mendz pg. 201 Reversibility is unclear.
- L-Alanine [extracellular space] + L-Serine [cytosol] <-> L-Alanine [cytosol] + L-Serine [extracellular space]. Amino Acid-Polyamine-Organocation (Apc) Tcdb:2.A.3.8.1, encoded by SLC7A5. PMID 14770309, 14770310.
- L-Alanine [extracellular space] + L-Methionine [cytosol] <-> L-Alanine [cytosol] + L-Methionine [extracellular space]. Amino Acid-Polyamine-Organocation (Apc) Tcdb:2.A.3.8.1, encoded by SLC7A5. PMID 14770309, 14770310.
- L-Alanine [extracellular space] + L-Tryptophan [cytosol] <-> L-Alanine [cytosol] + L-Tryptophan [extracellular space]. Amino Acid-Polyamine-Organocation (Apc) Tcdb:2.A.3.8.1, encoded by SLC7A5. PMID 14770309, 14770310.
- L-Alanine [extracellular space] + L-Phenylalanine [cytosol] <-> L-Alanine [cytosol] + L-Phenylalanine [extracellular space]. Amino Acid-Polyamine-Organocation (Apc) Tcdb:2.A.3.8.1, encoded by SLC7A5. PMID 14770309, 14770310.
- L-Alanine [extracellular space] + L-Tyrosine [cytosol] <-> L-Alanine [cytosol] + L-Tyrosine [extracellular space]. Amino Acid-Polyamine-Organocation (Apc) Tcdb:2.A.3.8.1, encoded by SLC7A5. PMID 14770309, 14770310.
- L-Alanine [extracellular space] + L-Cysteine [cytosol] <-> L-Alanine [cytosol] + L-Cysteine [extracellular space]. Amino Acid-Polyamine-Organocation (Apc) Tcdb:2.A.3.8.1, encoded by SLC7A5. PMID 14770309, 14770310.
- L-Alanine [extracellular space] + L-Leucine [cytosol] <-> L-Alanine [cytosol] + L-Leucine [extracellular space]. Amino Acid-Polyamine-Organocation (Apc) Tcdb:2.A.3.8.1, encoded by SLC7A5. PMID 14770309, 14770310.
- L-Alanine [extracellular space] + L-Proline [cytosol] <-> L-Alanine [cytosol] + L-Proline [extracellular space]. Amino Acid-Polyamine-Organocation (Apc) Tcdb:2.A.3.8.1, encoded by SLC7A5. PMID 14770309, 14770310.
- L-Alanine [extracellular space] + L-Asparagine [cytosol] <-> L-Alanine [cytosol] + L-Asparagine [extracellular space]. Amino Acid-Polyamine-Organocation (Apc) Tcdb:2.A.3.8.1, encoded by SLC7A5. PMID 14770309, 14770310.
- L-Alanine [extracellular space] + L-Valine [cytosol] <-> L-Alanine [cytosol] + L-Valine [extracellular space]. Amino Acid-Polyamine-Organocation (Apc) Tcdb:2.A.3.8.1, encoded by SLC7A5. PMID 14770309, 14770310.
- L-Alanine [extracellular space] + L-Threonine [cytosol] <-> L-Alanine [cytosol] + L-Threonine [extracellular space]. Amino Acid-Polyamine-Organocation (Apc) Tcdb:2.A.3.8.1, encoded by SLC7A5. PMID 14770309, 14770310.
- L-Alanine [extracellular space] + L-Homoserine [cytosol] <-> L-Alanine [cytosol] + L-Homoserine [extracellular space]. Amino Acid-Polyamine-Organocation (Apc) Tcdb:2.A.3.8.1, encoded by SLC7A5. PMID 14770309, 14770310.
- L-Alanine [extracellular space] + L-Isoleucine [cytosol] <-> L-Alanine [cytosol] + L-Isoleucine [extracellular space]. Amino Acid-Polyamine-Organocation (Apc) Tcdb:2.A.3.8.1, encoded by SLC7A5. PMID 14770309, 14770310.
- Sodium [extracellular space] + L-Alanine [cytosol] + Glycine [extracellular space] -> Sodium [cytosol] + L-Alanine [extracellular space] + Glycine [cytosol]. Y+Lat2 Utilized Transport, encoded by SLC7A6. PMID 14770309, 14770310.
- Sodium [extracellular space] + L-Alanine [extracellular space] + L-Threonine [cytosol] -> Sodium [cytosol] + L-Alanine [cytosol] + L-Threonine [extracellular space]. L-Alanine/L-Threonine Na-Dependent Exchange (Ala-L In), encoded by SLC1A4 or SLC1A5. PMID 14530974. SAB  see Kanai and Hediger 2004 (2003), PMID 14530974
- Sodium [extracellular space] + L-Alanine [cytosol] + L-Methionine [extracellular space] -> Sodium [cytosol] + L-Alanine [extracellular space] + L-Methionine [cytosol]. Y+Lat2 Utilized Transport, encoded by SLC7A6. PMID 14770309, 14770310.
- Sodium [extracellular space] + L-Alanine [extracellular space] + Glycine [cytosol] -> Sodium [cytosol] + L-Alanine [cytosol] + Glycine [extracellular space]. Y+Lat2 Utilized Transport, encoded by SLC7A6. PMID 14770309, 14770310.
- Sodium [extracellular space] + L-Alanine [cytosol] + L-Tryptophan [extracellular space] -> Sodium [cytosol] + L-Alanine [extracellular space] + L-Tryptophan [cytosol]. Y+Lat2 Utilized Transport, encoded by SLC7A6. PMID 14770309, 14770310.
- Sodium [extracellular space] + L-Alanine [extracellular space] + L-Methionine [cytosol] -> Sodium [cytosol] + L-Alanine [cytosol] + L-Methionine [extracellular space]. Y+Lat2 Utilized Transport, encoded by SLC7A6. PMID 14770309, 14770310.
- Sodium [extracellular space] + L-Alanine [cytosol] + L-Phenylalanine [extracellular space] -> Sodium [cytosol] + L-Alanine [extracellular space] + L-Phenylalanine [cytosol]. Y+Lat2 Utilized Transport, encoded by SLC7A6. PMID 14770309, 14770310.
- Sodium [extracellular space] + L-Alanine [extracellular space] + L-Tryptophan [cytosol] -> Sodium [cytosol] + L-Alanine [cytosol] + L-Tryptophan [extracellular space]. Y+Lat2 Utilized Transport, encoded by SLC7A6. PMID 14770309, 14770310.
- Sodium [extracellular space] + L-Alanine [cytosol] + L-Tyrosine [extracellular space] -> Sodium [cytosol] + L-Alanine [extracellular space] + L-Tyrosine [cytosol]. Y+Lat2 Utilized Transport, encoded by SLC7A6. PMID 14770309, 14770310.
- Sodium [extracellular space] + L-Alanine [extracellular space] + L-Phenylalanine [cytosol] -> Sodium [cytosol] + L-Alanine [cytosol] + L-Phenylalanine [extracellular space]. Y+Lat2 Utilized Transport, encoded by SLC7A6. PMID 14770309, 14770310.
- Sodium [extracellular space] + L-Alanine [cytosol] + L-Leucine [extracellular space] -> Sodium [cytosol] + L-Alanine [extracellular space] + L-Leucine [cytosol]. Y+Lat2 Utilized Transport, encoded by SLC7A6. PMID 14770309, 14770310.
- Sodium [extracellular space] + L-Alanine [extracellular space] + L-Tyrosine [cytosol] -> Sodium [cytosol] + L-Alanine [cytosol] + L-Tyrosine [extracellular space]. Y+Lat2 Utilized Transport, encoded by SLC7A6. PMID 14770309, 14770310.
- Sodium [extracellular space] + L-Alanine [cytosol] + L-Proline [extracellular space] -> Sodium [cytosol] + L-Alanine [extracellular space] + L-Proline [cytosol]. Y+Lat2 Utilized Transport, encoded by SLC7A6. PMID 14770309, 14770310.
- Sodium [extracellular space] + L-Alanine [extracellular space] + L-Leucine [cytosol] -> Sodium [cytosol] + L-Alanine [cytosol] + L-Leucine [extracellular space]. Y+Lat2 Utilized Transport, encoded by SLC7A6. PMID 14770309, 14770310.
- Sodium [extracellular space] + L-Alanine [cytosol] + L-Valine [extracellular space] -> Sodium [cytosol] + L-Alanine [extracellular space] + L-Valine [cytosol]. Y+Lat2 Utilized Transport, encoded by SLC7A6. PMID 14770309, 14770310.
- Sodium [extracellular space] + L-Alanine [extracellular space] + L-Proline [cytosol] -> Sodium [cytosol] + L-Alanine [cytosol] + L-Proline [extracellular space]. Y+Lat2 Utilized Transport, encoded by SLC7A6. PMID 14770309, 14770310.
- Sodium [extracellular space] + L-Alanine [cytosol] + L-Homoserine [extracellular space] -> Sodium [cytosol] + L-Alanine [extracellular space] + L-Homoserine [cytosol]. Y+Lat2 Utilized Transport, encoded by SLC7A6. PMID 14770309, 14770310.
- Sodium [extracellular space] + L-Alanine [extracellular space] + L-Valine [cytosol] -> Sodium [cytosol] + L-Alanine [cytosol] + L-Valine [extracellular space]. Y+Lat2 Utilized Transport, encoded by SLC7A6. PMID 14770309, 14770310.
- Sodium [extracellular space] + L-Alanine [cytosol] + L-Isoleucine [extracellular space] -> Sodium [cytosol] + L-Alanine [extracellular space] + L-Isoleucine [cytosol]. Y+Lat2 Utilized Transport, encoded by SLC7A6. PMID 14770309, 14770310.
- Sodium [extracellular space] + L-Alanine [extracellular space] + L-Homoserine [cytosol] -> Sodium [cytosol] + L-Alanine [cytosol] + L-Homoserine [extracellular space]. Y+Lat2 Utilized Transport, encoded by SLC7A6. PMID 14770309, 14770310.
- L-Alanine [cytosol] + L-Lysine [extracellular space] -> L-Alanine [extracellular space] + L-Lysine [cytosol]. Amino Acid-Polyamine-Organocation (Apc) Tcdb:2.A.3.8.15, encoded by SLC7A9. PMID 14770309, 14770310.
- Sodium [extracellular space] + L-Alanine [extracellular space] + L-Isoleucine [cytosol] -> Sodium [cytosol] + L-Alanine [cytosol] + L-Isoleucine [extracellular space]. Y+Lat2 Utilized Transport, encoded by SLC7A6. PMID 14770309, 14770310.
- L-Alanine [cytosol] + L-Arginine [extracellular space] -> L-Alanine [extracellular space] + L-Arginine [cytosol]. Amino Acid-Polyamine-Organocation (Apc) Tcdb:2.A.3.8.15, encoded by SLC7A9. PMID 14770309, 14770310.
- Sodium [extracellular space] + L-Alanine [extracellular space] + L-Lysine [cytosol] -> Sodium [cytosol] + L-Alanine [cytosol] + L-Lysine [extracellular space]. Y+Lat2 Utilized Transport, encoded by SLC7A6. PMID 14770309, 14770310.
- L-Alanine [cytosol] + L-Histidine [extracellular space] -> L-Alanine [extracellular space] + L-Histidine [cytosol]. Amino Acid-Polyamine-Organocation (Apc) Tcdb:2.A.3.8.15, encoded by SLC7A9. PMID 14770309, 14770310.
- Sodium [extracellular space] + L-Alanine [extracellular space] + L-Arginine [cytosol] -> Sodium [cytosol] + L-Alanine [cytosol] + L-Arginine [extracellular space]. Y+Lat2 Utilized Transport, encoded by SLC7A6. PMID 14770309, 14770310.
- L-Alanine [cytosol] + L-Citrulline [extracellular space] -> L-Alanine [extracellular space] + L-Citrulline [cytosol]. Amino Acid-Polyamine-Organocation (Apc) Tcdb:2.A.3.8.15, encoded by SLC7A9. PMID 14770309, 14770310.
- Sodium [extracellular space] + Ornithine [cytosol] + L-Alanine [extracellular space] -> Sodium [cytosol] + L-Alanine [cytosol] + Ornithine [extracellular space]. Y+Lat2 Utilized Transport, encoded by SLC7A6. PMID 14770309, 14770310.
- H2O + D-Alanyl-D-Alanine <-> 2 L-Alanine in the cytosol. Hydrolysis of Alanylalanine, encoded by CNDP1 or CNDP2. PMID 6993048, 4919261, 20178671, 12473676. Dipeptides and tripeptides enter the brush border of the intestinal mucosal cells, where they are hydrolyzed to free amino acids, which are then transported into hepatic portal vein. Peptides entering by transcellular or paracellular mechanisms elicit allergic reactions to food (Robert K. Murray, David A. Bender, Kathleen M. Botham, Peter J. kennelly, Victor W. Rodwell, P. Anthony Weil (2009) 28th edition, Harpers illustrated biochemistry,Mc Graw Hill, page 462). formation and hydrolysis of diglycine is a reversible process (David L. Nelson, Michael M. Cox, Lehniniger principles of biochemistr
- L-Alanine [cytosol] + L-Cystine [extracellular space] -> L-Alanine [extracellular space] + L-Cystine [cytosol]. Transport of L-Cystine in Exchange of L-Alanine by B0, +At Transporter, encoded by SLC7A9 and SLC3A1. PMID 10958334, 19184091, 18195088, 11546643. sodium independant antiport transport system, exchanges di-basic amino acids into the cells and neutral amino acids out of the cell. Located on the apical surfaces of transporting epithelia. Cellular localization being small intestine, kidney (proximal tubule), lung, placenta, brain and thymus. Requires the heterodimerization with rBAT glycoprotein. (PMID: 10958334).
- Sodium [extracellular space] + L-Alanine [extracellular space] + L-Histidine [cytosol] -> Sodium [cytosol] + L-Alanine [cytosol] + L-Histidine [extracellular space]. Y+Lat2 Utilized Transport, encoded by SLC7A6. PMID 14770309, 14770310.
- L-Alanine [cytosol] + Ornithine [extracellular space] -> Ornithine [cytosol] + L-Alanine [extracellular space]. Antiport of L-Ornithine and L-Alanine by B0, +At Transporter, encoded by SLC7A9 and SLC3A1. PMID 10958334, 19184091, 18195088, 11546643. sodium independant antiport transport system, exchanges di-basic amino acids into the cells and neutral amino acids out of the cell. Located on the apical surfaces of transporting epithelia. Cellular localization being small intestine, kidney (proximal tubule), lung, placenta, brain and thymus. Requires the heterodimerization with rBAT glycoprotein. (PMID: 10958334).
- Sodium [extracellular space] + L-Alanine [extracellular space] + L-Citrulline [cytosol] -> Sodium [cytosol] + L-Alanine [cytosol] + L-Citrulline [extracellular space]. Y+Lat2 Utilized Transport, encoded by SLC7A6. PMID 14770309, 14770310.
- L-Alanine [extracellular space] <-> L-Alanine [cytosol]. Transport of Alanine via Pat4, encoded by SLC36A4.
- H+ [extracellular space] + L-Alanine [extracellular space] <-> H+ [cytosol] + L-Alanine [cytosol]. L-Alanine Reversible Transport via Proton Symport, encoded by SLC36A2 or SLC36A1. PMID 11390972, 11959859.
- L-Citrulline [cytosol] <-> L-Citrulline [extracellular space]. Amino Acid-Polyamine-Organocation (Apc) Tcdb:2.A.3.3.2, encoded by SLC7A2. PMID 10049700, 10072483, 10391915, 10574970, 11004451, 11311135, 11389679, 11557028, 11564694, 11742812, 11827462, 12117417, 12824232, 12883891, 14574404, 14770310, 15465786, 16082501, 16288981, 17466261, 1904693, 4424190, 6432599, 7690540, 7718542, 9751058, 9759917, 9868191.
- L-Citrulline [cytosol] + Ornithine [extracellular space] <-> Ornithine [cytosol] + L-Citrulline [extracellular space]. Amino Acid-Polyamine-Organocation (Apc) Tcdb:2.A.3.8.15, encoded by SLC7A9. PMID 14770309, 14770310.
- L-Lysine [extracellular space] + L-Citrulline [cytosol] <-> L-Lysine [cytosol] + L-Citrulline [extracellular space]. Y+Lat2 Utilized Transport, encoded by SLC7A6. PMID 14770309, 14770310.
- L-Arginine [extracellular space] + L-Citrulline [cytosol] <-> L-Arginine [cytosol] + L-Citrulline [extracellular space]. Y+Lat2 Utilized Transport, encoded by SLC7A6. PMID 14770309, 14770310.
- L-Arginine [extracellular space] + L-Histidine [cytosol] <-> L-Arginine [cytosol] + L-Histidine [extracellular space]. Y+Lat2 Utilized Transport, encoded by SLC7A6. PMID 14770309, 14770310.
- Sodium [extracellular space] + Glycine [extracellular space] + L-Arginine [cytosol] -> Sodium [cytosol] + Glycine [cytosol] + L-Arginine [extracellular space]. Y+Lat2 Utilized Transport, encoded by SLC7A6. PMID 14770309, 14770310.
- L-Lysine [cytosol] + L-Arginine [extracellular space] -> L-Lysine [extracellular space] + L-Arginine [cytosol]. Arginine/Lysine Exchanger (Arg In), encoded by SLC7A6 and SLC3A2. PMID 14770310. SAB  see PMID 14770310
- Sodium [extracellular space] + L-Glutamine [extracellular space] + L-Arginine [cytosol] -> Sodium [cytosol] + L-Glutamine [cytosol] + L-Arginine [extracellular space]. Y+Lat2 Utilized Transport, encoded by SLC7A6. PMID 14770309, 14770310.
- Sodium [extracellular space] + L-Arginine [extracellular space] -> Sodium [cytosol] + L-Arginine [cytosol]. L-Arginine Transport in via Sodium Symport, encoded by SLC6A14. PMID 11133652, 12719981.
- Sodium [extracellular space] + L-Serine [extracellular space] + L-Arginine [cytosol] -> Sodium [cytosol] + L-Serine [cytosol] + L-Arginine [extracellular space]. Y+Lat2 Utilized Transport, encoded by SLC7A6. PMID 14770309, 14770310.
- Glycine [cytosol] + L-Arginine [extracellular space] -> Glycine [extracellular space] + L-Arginine [cytosol]. Amino Acid-Polyamine-Organocation (Apc) Tcdb:2.A.3.8.15, encoded by SLC7A9. PMID 14770309, 14770310.
- Sodium [extracellular space] + L-Arginine [cytosol] + L-Methionine [extracellular space] -> Sodium [cytosol] + L-Arginine [extracellular space] + L-Methionine [cytosol]. Y+Lat2 Utilized Transport, encoded by SLC7A6. PMID 14770309, 14770310.
- L-Glutamine [cytosol] + L-Arginine [extracellular space] -> L-Glutamine [extracellular space] + L-Arginine [cytosol]. Amino Acid-Polyamine-Organocation (Apc) Tcdb:2.A.3.8.15, encoded by SLC7A9. PMID 14770309, 14770310.
- Sodium [extracellular space] + L-Arginine [cytosol] + L-Tryptophan [extracellular space] -> Sodium [cytosol] + L-Arginine [extracellular space] + L-Tryptophan [cytosol]. Y+Lat2 Utilized Transport, encoded by SLC7A6. PMID 14770309, 14770310.
- L-Serine [cytosol] + L-Arginine [extracellular space] -> L-Serine [extracellular space] + L-Arginine [cytosol]. Amino Acid-Polyamine-Organocation (Apc) Tcdb:2.A.3.8.15, encoded by SLC7A9. PMID 14770309, 14770310.
- Sodium [extracellular space] + L-Arginine [cytosol] + L-Phenylalanine [extracellular space] -> Sodium [cytosol] + L-Arginine [extracellular space] + L-Phenylalanine [cytosol]. Y+Lat2 Utilized Transport, encoded by SLC7A6. PMID 14770309, 14770310.
- L-Arginine [extracellular space] + L-Methionine [cytosol] -> L-Arginine [cytosol] + L-Methionine [extracellular space]. Amino Acid-Polyamine-Organocation (Apc) Tcdb:2.A.3.8.15, encoded by SLC7A9. PMID 14770309, 14770310.
- Sodium [extracellular space] + L-Arginine [cytosol] + L-Tyrosine [extracellular space] -> Sodium [cytosol] + L-Arginine [extracellular space] + L-Tyrosine [cytosol]. Y+Lat2 Utilized Transport, encoded by SLC7A6. PMID 14770309, 14770310.
- L-Arginine [extracellular space] + L-Tryptophan [cytosol] -> L-Arginine [cytosol] + L-Tryptophan [extracellular space]. Amino Acid-Polyamine-Organocation (Apc) Tcdb:2.A.3.8.15, encoded by SLC7A9. PMID 14770309, 14770310.
- Sodium [extracellular space] + L-Cysteine [extracellular space] + L-Arginine [cytosol] -> Sodium [cytosol] + L-Cysteine [cytosol] + L-Arginine [extracellular space]. Y+Lat2 Utilized Transport, encoded by SLC7A6. PMID 14770309, 14770310.
- L-Arginine [extracellular space] + L-Phenylalanine [cytosol] -> L-Arginine [cytosol] + L-Phenylalanine [extracellular space]. Amino Acid-Polyamine-Organocation (Apc) Tcdb:2.A.3.8.15, encoded by SLC7A9. PMID 14770309, 14770310.
- Sodium [extracellular space] + L-Arginine [cytosol] + L-Leucine [extracellular space] -> Sodium [cytosol] + L-Arginine [extracellular space] + L-Leucine [cytosol]. Y+Lat2 Utilized Transport, encoded by SLC7A6. PMID 14770309, 14770310.
- L-Arginine [extracellular space] + L-Tyrosine [cytosol] -> L-Arginine [cytosol] + L-Tyrosine [extracellular space]. Amino Acid-Polyamine-Organocation (Apc) Tcdb:2.A.3.8.15, encoded by SLC7A9. PMID 14770309, 14770310.
- Sodium [extracellular space] + L-Arginine [cytosol] + L-Proline [extracellular space] -> Sodium [cytosol] + L-Arginine [extracellular space] + L-Proline [cytosol]. Y+Lat2 Utilized Transport, encoded by SLC7A6. PMID 14770309, 14770310.
- L-Cysteine [cytosol] + L-Arginine [extracellular space] -> L-Cysteine [extracellular space] + L-Arginine [cytosol]. Amino Acid-Polyamine-Organocation (Apc) Tcdb:2.A.3.8.15, encoded by SLC7A9. PMID 14770309, 14770310.
- Sodium [extracellular space] + L-Asparagine [extracellular space] + L-Arginine [cytosol] -> Sodium [cytosol] + L-Asparagine [cytosol] + L-Arginine [extracellular space]. Y+Lat2 Utilized Transport, encoded by SLC7A6. PMID 14770309, 14770310.
- L-Arginine [extracellular space] + L-Leucine [cytosol] -> L-Arginine [cytosol] + L-Leucine [extracellular space]. Amino Acid-Polyamine-Organocation (Apc) Tcdb:2.A.3.8.15, encoded by SLC7A9. PMID 14770309, 14770310.
- Sodium [extracellular space] + L-Arginine [cytosol] + L-Valine [extracellular space] -> Sodium [cytosol] + L-Arginine [extracellular space] + L-Valine [cytosol]. Y+Lat2 Utilized Transport, encoded by SLC7A6. PMID 14770309, 14770310.
- L-Arginine [extracellular space] + L-Proline [cytosol] -> L-Arginine [cytosol] + L-Proline [extracellular space]. Amino Acid-Polyamine-Organocation (Apc) Tcdb:2.A.3.8.15, encoded by SLC7A9. PMID 14770309, 14770310.

Subsystem: Transport, extracellular